One subsystem of filtered-Reactions.tbl (DriesClose/Validation-PaRMMoSaHN), a genome-scale metabolic model of an organism or community that the file does not name: 21 reactions and 7 genes.

1. (S)-malate hydro-lyase (fumarate-forming), EC 4.2.1.2
   L-Malate ⇌ H2O + Fumarate  (cytosol)
   Genes: KMAKEL_05965

2. fumarate reductase, EC 1.3.5.1
   Fumarate + Menaquinol 8 → Succinate + Menaquinone 8  (cytosol)
   Genes: KMAKEL_05355 or KMAKEL_05360 or KMAKEL_16890

3. fumarate reductase complex (i.e. FRD, involved in anaerobic respiration, repressed in aerobic respiration), EC 1.3.5.1
   Succinate + Ubiquinone-8 → Fumarate + Ubiquinol-8  (cytosol)
   Genes: KMAKEL_05355 or KMAKEL_05360 or KMAKEL_16890

4. fumarate reductase, EC 1.3.5.1
   Fumarate + 2-Demethylmenaquinol 8 → Succinate + 2-Demethylmenaquinone 8  (cytosol)
   Genes: KMAKEL_05355 or KMAKEL_05360 or KMAKEL_16890

5. Succinic dehydrogenase, EC 1.3.5.1
   Succinate + Ubiquinone-6 → Fumarate + Ubiquinol-6  (cytosol)
   Genes: KMAKEL_05355 or KMAKEL_05360 or KMAKEL_16890

6. succinate dehydrogenase (menaquinol 7:0 proton), EC 1.3.5.1
   Fumarate [cytosol] + mql7 [extracellular space] ⇌ Succinate [cytosol] + Menaquinone 7 [extracellular space]
   Genes: KMAKEL_05355 or KMAKEL_05360 or KMAKEL_16890

7. succinate dehydrogenase (methylmenaquinol 7: 0proton), EC 1.3.5.1
   Fumarate [cytosol] + methymenaquinol 7 [extracellular space] → Succinate [cytosol] + methylmenaquinone 7 [extracellular space]
   Genes: KMAKEL_05355 or KMAKEL_05360 or KMAKEL_16890

8. citrate hydroxymutase, EC 4.2.1.3, 4.2.1.4
   Citrate ⇌ Isocitrate  (cytosol)
   Genes: KMAKEL_08245 or KMAKEL_11535

9. Isocitrate:NADP+ oxidoreductase (decarboxylating), EC 1.1.1.42
   NADP + Isocitrate → CO2 + 2-Oxoglutarate + NADPH  (cytosol)
   Genes: KMAKEL_16150

10. Isocitrate:NADP+ oxidoreductase (decarboxylating), EC 1.1.1.42
   NADP + Isocitrate ⇌ H+ + NADPH + Oxalosuccinate  (cytosol)
   Genes: KMAKEL_16150

11. oxalosuccinate carboxy-lyase (2-oxoglutarate-forming), EC 1.1.1.42
   H+ + Oxalosuccinate → CO2 + 2-Oxoglutarate  (cytosol)
   Genes: KMAKEL_16150

12. Isocitrate:NADP+ oxidoreductase, EC 1.1.1.42
   NADP + D-threo-Isocitric acid ⇌ H+ + NADPH + Oxalosuccinate  (cytosol)
   Genes: KMAKEL_16150

13. Isocitrate:NADP+ oxidoreductase, EC 1.1.1.42
   NADP + D-erythro-Isocitric acid ⇌ H+ + NADPH + Oxalosuccinate  (cytosol)
   Genes: KMAKEL_16150

14. isocitrate hydro-lyase (cis-aconitate-forming), EC 4.2.1.3, 4.2.1.4
   Isocitrate ⇌ H2O + cis-Aconitate  (cytosol)
   Genes: KMAKEL_08245 or KMAKEL_11535

15. citrate hydro-lyase (cis-aconitate-forming), EC 4.2.1.3, 4.2.1.4
   Citrate ⇌ H2O + cis-Aconitate  (cytosol)
   Genes: KMAKEL_08245 or KMAKEL_11535

16. isocitrate hydro-lyase (cis-aconitate-forming), EC 4.2.1.3, 4.2.1.4
   D-threo-Isocitric acid ⇌ H2O + cis-Aconitate  (cytosol)
   Genes: KMAKEL_08245 or KMAKEL_11535

17. isocitrate hydro-lyase (cis-aconitate-forming), EC 4.2.1.3, 4.2.1.4
   D-erythro-Isocitric acid ⇌ H2O + cis-Aconitate  (cytosol)
   Genes: KMAKEL_08245 or KMAKEL_11535

18. citrate hydroxymutase, EC 4.2.1.3, 4.2.1.4
   Citrate ⇌ D-threo-Isocitric acid  (cytosol)
   Genes: KMAKEL_08245 or KMAKEL_11535

19. Isocitrate:NADP+ oxidoreductase (decarboxylating), EC 1.1.1.42
   NADP + D-threo-Isocitric acid → CO2 + 2-Oxoglutarate + NADPH  (cytosol)
   Genes: KMAKEL_16150

20. citrate hydroxymutase, EC 4.2.1.3, 4.2.1.4
   Citrate ⇌ D-erythro-Isocitric acid  (cytosol)
   Genes: KMAKEL_08245 or KMAKEL_11535

21. Isocitrate:NADP+ oxidoreductase (decarboxylating), EC 1.1.1.42
   NADP + D-erythro-Isocitric acid → CO2 + 2-Oxoglutarate + NADPH  (cytosol)
   Genes: KMAKEL_16150

Genes: KMAKEL_16150, KMAKEL_05965, KMAKEL_08245, KMAKEL_11535, KMAKEL_05355, KMAKEL_05360, KMAKEL_16890

Subsystem: partial TCA cycle (obligate autotrophs)